One subsystem of AGORA2 Enterococcus faecium UAA1024, a genome-scale metabolic model of Enterococcus faecium UAA1024, version 2.01: 6 reactions and 8 genes.

1. Alanine Racemase, EC 5.1.1.1
   L-alanine <=> D-alanine  (cytosol)
   Genes: 1158550.3.221.peg

2. D-alanine--D-alanine ligase (EC 6.3.2.4)
   2 D-alanine + ATP => ADP + D-Alanyl-D-alanine + proton + hydrogenphosphate  (cytosol)

3. Argininosuccinate Lyase, EC 4.3.2.1
   N(omega)-(L-Arginino)succinate <=> L-arginine + Fumarate  (cytosol)
   Genes: 1158550.3.999_25.peg

4. Asparagine Synthase (Glutamine-Hydrolysing), EC 6.3.5.4
   L-aspartate + ATP + L-glutamine + Water => AMP + L-asparagine + L-glutamate + proton + Diphosphate  (cytosol)
   Genes: 1158550.3.1354_11.peg

5. L-Asparagine Amidohydrolase / Cyanoamino Acid Metabolism / Nitrogen Metabolism Ec:3.5.1.1 Ec:3.5.1.38
   L-asparagine + Water => L-aspartate + Ammonium  (cytosol)
   Genes: 1158550.3.2758_15.peg

6. Aspartate Transaminase, EC 2.6.1.1
   2-Oxoglutarate + L-aspartate <=> L-glutamate + Oxaloacetate  (cytosol)
   Genes: 1158550.3.1505.peg or 1158550.3.1657.peg or 1158550.3.1860.peg or 1158550.3.2188.peg

Subsystem: Alanine and aspartate metabolism